Pyrimidine synthesis in Streptococcus pneumoniae 5652 06
Subsystem of AGORA2 Streptococcus pneumoniae 5652 06, a genome-scale metabolic model of Streptococcus pneumoniae 5652 06, version 2.01. It holds 22 reactions and 15 genes.

- 2 ATP + L-glutamine + H2O + Bicarbonate → 2 ADP + Carbamoyl phosphate + L-glutamate + 2 H+ + phosphate in the cytosol. Carbamoyl-Phosphate Synthase (Glutamine-Hydrolysing) (EC 6.3.5.5), encoded by 760871.3.1030_1.peg or 760871.3.1031_4.peg. Rhea 18636; KEGG R00575; MetaNetX MNXR96485.
- L-aspartate + Carbamoyl phosphate → N-Carbamoyl-L-aspartate + H+ + phosphate in the cytosol. aspartate carbamoyltransferase (EC 2.1.3.2), encoded by 760871.3.1032_5.peg. Rhea 20016; KEGG R01397; MetaNetX MNXR96080.
- (S)-dihydroorotate + H2O ⇌ N-Carbamoyl-L-aspartate + H+ in the cytosol. Dihydroorotase (EC 3.5.2.3), encoded by 760871.3.929_6.peg. Rhea 24299; KEGG R01993; MetaNetX MNXR97428.
- ATP + L-glutamine + H2O + UTP → ADP + CTP + L-glutamate + 2 H+ + phosphate in the cytosol. CTP Synthase (Glutamine) (EC 6.3.4.2), encoded by 760871.3.478_19.peg. Rhea 26429; KEGG R00573; MetaNetX MNXR96945.
- (S)-dihydroorotate + Fumarate → Orotate + Succinate in the cytosol. Fumarate dependent DHORD (EC 1.3.98.1), encoded by 760871.3.725_9.peg.
- Orotate + 5-Phospho-alpha-D-ribose 1-diphosphate → Orotidine 5-phosphate + Diphosphate in the cytosol. Orotidine-5-phosphate pyrophosphate phosphoribosyltransferase (EC 2.4.2.10), encoded by 760871.3.662_13.peg. MetaNetX MNXR69599.
- H+ + Orotidine 5-phosphate → CO2 + UMP in the cytosol. Orotidine-5-Phosphate Decarboxylase (EC 4.1.1.23), encoded by 760871.3.661_14.peg. Rhea 11599; KEGG R00965; MetaNetX MNXR102190.
- ATP + Uridine → ADP + H+ + UMP in the cytosol. Uridine Kinase (ATP:Uridine) (EC 2.7.1.213, 2.7.1.48), encoded by CN29_RS07795. KEGG R00964; MetaNetX MNXR105162.
- Cytidine + dCTP → CMP + dCDP + H+ in the cytosol. cytidine kinase (dCTP:Cytidine) (EC 2.7.1.48), encoded by CN29_RS07795. MetaNetX MNXR73903.
- Cytidine + dUTP → CMP + dUDP + H+ in the cytosol. cytidine kinase (dUTP:Cytidine) (EC 2.7.1.48), encoded by CN29_RS07795. MetaNetX MNXR73904.
- Cytidine + dATP → CMP + dADP + H+ in the cytosol. cytidine kinase (dATP:Cytidine) (EC 2.7.1.48), encoded by CN29_RS07795. MetaNetX MNXR59265.
- Cytidine + dGTP → CMP + dGDP + H+ in the cytosol. cytidine kinase (dGTP:Cytidine) (EC 2.7.1.48), encoded by CN29_RS07795. MetaNetX MNXR73843.
- Cytidine + dTTP → CMP + dTDP + H+ in the cytosol. cytidine kinase (dTTP:Cytidine) (EC 2.7.1.48), encoded by CN29_RS07795. MetaNetX MNXR73844.
- GTP + Uridine → GDP + H+ + UMP in the cytosol. uridine kinase (GTP:Uridine) (EC 2.7.1.48), encoded by CN29_RS07795. KEGG R00968; MetaNetX MNXR105163.
- ITP(3-) + Uridine → H+ + IDP(3-) + UMP in the cytosol. uridine kinase (ITP:Uridine) (EC 2.7.1.48), encoded by CN29_RS07795. KEGG R00970; MetaNetX MNXR105164.
- Uridine + UTP → H+ + UDP + UMP in the cytosol. uridine kinase (UTP:Uridine) (EC 2.7.1.48), encoded by CN29_RS07795. MetaNetX MNXR73712.
- dCTP + Uridine → dCDP + H+ + UMP in the cytosol. uridine kinase (dCTP:Uridine) (EC 2.7.1.48), encoded by CN29_RS07795. MetaNetX MNXR73895.
- dUTP + Uridine → dUDP + H+ + UMP in the cytosol. uridine kinase (dUTP:Uridine) (EC 2.7.1.48), encoded by CN29_RS07795. MetaNetX MNXR73896.
- dATP + Uridine → dADP + H+ + UMP in the cytosol. uridine kinase (dATP:Uridine) (EC 2.7.1.48), encoded by CN29_RS07795. MetaNetX MNXR59266.
- dGTP + Uridine → dGDP + H+ + UMP in the cytosol. uridine kinase (dGTP:Uridine) (EC 2.7.1.48), encoded by CN29_RS07795. MetaNetX MNXR73814.
- dTTP + Uridine → dTDP + H+ + UMP in the cytosol. uridine kinase (dTTP:Uridine) (EC 2.7.1.48), encoded by CN29_RS07795. MetaNetX MNXR73845.
- alpha-D-Ribose 5-phosphate + uracil ⇌ H2O + Pseudouridine 5-phosphate in the cytosol. yUMP synthetase (EC 4.2.1.70), encoded by (CN29_RS07800 and CN29_RS10185) or (CN29_RS11390 and unknown genes and CN29_RS08925 and (CN29_RS04610 or CN29_RS06255)). MetaNetX MNXR70083.